P. pastoris model iMT1026 v3 (bcoltman/Kphaffii_NearZero): Transport, Golgi Apparatus
Organism: Komagataella phaffii GS115
13 reactions and 2 genes.

reaction | equation | compartment | EC | gene rule | PMID
M7MASNBterg: m7masnB transport from endoplasmic reticulum to Golgi apparatus | G10694 [endoplasmic Reticulum] <-> G10694 [Golgi Apparatus] | several | - | - | -
OGLYCOStg: O-linked mannosyl transport, Golgi | (Man)1 (Ser/Thr)1 [endoplasmic Reticulum] <-> (Man)1 (Ser/Thr)1 [Golgi Apparatus] | several | - | - | -
CHITINtg: Chitin transport, Golgi | Chitin (monomer) [Golgi Apparatus] <-> Chitin (monomer) [cytosol] | several | - | - | -
MANNANtg: Mannan transport into Golgi | Mannan [cytosol] <-> Mannan [Golgi Apparatus] | several | - | - | -
GDPtg: GDP intracellular transport | GDP [Golgi Apparatus] <-> GDP [cytosol] | several | - | - | -
GDPMANNtg: GDP-mannose antiport | GMP [Golgi Apparatus] + GDP-D-mannose [cytosol] -> GMP [cytosol] + GDP-D-mannose [Golgi Apparatus] | several | - | PAS_chr3_0916 | -
UDPGALt2g: UDPgalactose transport (Golgi apparatus) | UDPgalactose [cytosol] -> UDPgalactose [Golgi Apparatus] | several | - | PAS_chr2-1_0692 | -
PIt2g: Orthophosphate golgi transport | H+ [cytosol] + Phosphate [cytosol] <-> Phosphate [Golgi Apparatus] + H+ [Golgi Apparatus] | several | - | - | -
ATPtg_H: ADP-ATP golgi transport | ATP [cytosol] + ADP [Golgi Apparatus] + H+ [Golgi Apparatus] <-> H+ [cytosol] + ADP [cytosol] + ATP [Golgi Apparatus] | several | - | - | -
CO2tg: CO2 Golgi transport | CO2 [cytosol] <-> CO2 [Golgi Apparatus] | several | - | - | -
PEtg_SC: phosphatidylethanolamine Golgi transport, yeast-specific | phosphatidylethanolamine, yeast-specific [cytosol] <-> phosphatidylethanolamine, yeast-specific [Golgi Apparatus] | several | - | - | -
PStg_SC: phosphatidylserine Golgi transport, yeast-specific | phosphatidylserine, yeast-specific [cytosol] <-> phosphatidylserine, yeast-specific [Golgi Apparatus] | several | - | - | -
H2Otg: Water transport into golgi | H2O [cytosol] <-> H2O [Golgi Apparatus] | several | - | - | -

Genes: PAS_chr3_0916, PAS_chr2-1_0692